# Sulfur cycle - Prevotella fusca
KEGG pathway pfus01320
Organism: Prevotella fusca (Prokaryotes > Bacteria > Bacteroidota > Prevotella)
Derived from the reference map by orthology, which does not show that the pathway is active here.
Class: Pathway map

Reactions:
* Hydrogen sulfide => L-Cysteine. O-Acetyl-L-serine + Hydrogen sulfide <=> L-Cysteine + Acetate (R00897, EC 2.5.1.47). Catalysed by cysteine synthase: ADJ77_00715.

Modules complete in this genome:
* Cysteine biosynthesis, serine => cysteine (M00021)
